Microbial metabolism in diverse environments - Rhizobium rhizogenes K84 (part 1 of 3)
KEGG pathway ara01120
Organism: Rhizobium rhizogenes K84 (Prokaryotes > Bacteria > Alphaproteobacteria > Rhizobium)
Genes are placed on KEGG's reference pathway by orthology. The organism may not use every step.
Class: Pathway map

Pentose phosphate pathway (Pentose phosphate cycle) (module M00004, complete in this genome)
(1) beta-D-Glucose 6-phosphate <=> D-Glucono-1,5-lactone 6-phosphate. beta-D-Glucose 6-phosphate + NADP+ <=> D-Glucono-1,5-lactone 6-phosphate + NADPH + H+ (R02736, EC 1.1.1.363, 1.1.1.49). Catalysed by glucose-6-phosphate 1-dehydrogenase: zwf (Arad_0944), zwf (Arad_1403). Alternatively: beta-D-Glucose 6-phosphate + NAD+ <=> D-Glucono-1,5-lactone 6-phosphate + NADH + H+ (R10907, EC 1.1.1.363). Catalysed by glucose-6-phosphate 1-dehydrogenase: zwf.
(2) D-Glucono-1,5-lactone 6-phosphate <=> 6-Phospho-D-gluconate. D-Glucono-1,5-lactone 6-phosphate + H2O <=> 6-Phospho-D-gluconate (R02035, EC 3.1.1.31). Catalysed by 6-phosphogluconolactonase: pgl (Arad_0943); 6-phosphogluconolactonase: Arad_9705.
(3) 6-Phospho-D-gluconate <=> D-Ribulose 5-phosphate. 6-Phospho-D-gluconate + NADP+ <=> D-Ribulose 5-phosphate + CO2 + NADPH + H+ (R01528, EC 1.1.1.44). Catalysed by 6-phosphogluconate dehydrogenase: gnd (Arad_2442), gnd (Arad_2660). Alternatively: 6-Phospho-D-gluconate + NAD+ <=> D-Ribulose 5-phosphate + CO2 + NADH + H+ (R10221, EC 1.1.1.343). Catalysed by 6-phosphogluconate dehydrogenase: gnd.
(4) D-Ribulose 5-phosphate <=> D-Xylulose 5-phosphate (R01529, EC 5.1.3.1). Catalysed by ribulose-phosphate 3-epimerase: rpe (Arad_2059), rpe (Arad_2566), rpe (Arad_9636).
(5) From the product of step 3: D-Ribulose 5-phosphate <=> D-Ribose 5-phosphate. D-Ribose 5-phosphate <=> D-Ribulose 5-phosphate (R01056, EC 5.3.1.6). Catalysed by ribose 5-phosphate isomerase A: rpiA (Arad_2687).
(6) D-Ribose 5-phosphate + D-Xylulose 5-phosphate <=> Sedoheptulose 7-phosphate + D-Glyceraldehyde 3-phosphate. Sedoheptulose 7-phosphate + D-Glyceraldehyde 3-phosphate <=> D-Ribose 5-phosphate + D-Xylulose 5-phosphate (R01641, EC 2.2.1.1). Catalysed by transketolase: tkt (Arad_3727), tktB (Arad_8183), tktA (Arad_8184).
(7) Sedoheptulose 7-phosphate + D-Glyceraldehyde 3-phosphate <=> D-Erythrose 4-phosphate + D-Fructose 6-phosphate (R08575, EC 2.2.1.2). Catalysed by transaldolase: tal (Arad_3999).
(8) D-Erythrose 4-phosphate + D-Xylulose 5-phosphate <=> D-Fructose 6-phosphate + D-Glyceraldehyde 3-phosphate. D-Fructose 6-phosphate + D-Glyceraldehyde 3-phosphate <=> D-Erythrose 4-phosphate + D-Xylulose 5-phosphate (R01067, EC 2.2.1.1). Catalysed by transketolase: tkt, tktB, tktA.
(9) D-Fructose 6-phosphate <=> alpha-D-Glucose 6-phosphate. alpha-D-Glucose 6-phosphate <=> D-Fructose 6-phosphate (R13199, EC 5.3.1.9). Catalysed by glucose-6-phosphate isomerase: pgi (Arad_0744).
(10) alpha-D-Glucose 6-phosphate <=> beta-D-Glucose 6-phosphate (R02739, EC 5.3.1.9). Catalysed by glucose-6-phosphate isomerase: pgi.

Catechol meta-cleavage, catechol => acetyl-CoA / 4-methylcatechol => propanoyl-CoA (module M00569, complete in this genome)
(1) Catechol <=> 2-Hydroxymuconate semialdehyde. Catechol + Oxygen <=> 2-Hydroxymuconate semialdehyde (R00816, EC 1.13.11.2). Catalysed by catechol 2,3-dioxygenase: Arad_12314; catechol 2,3-dioxygenase: Arad_12239, Arad_1461.
(2) 2-Hydroxymuconate semialdehyde <=> 2-Hydroxymuconate. 2-Hydroxymuconate semialdehyde + NAD+ + H2O <=> 2-Hydroxymuconate + NADH + H+ (R02762, EC 1.2.1.85). Catalysed by aminomuconate-semialdehyde/2-hydroxymuconate-6-semialdehyde dehydrogenase: betB (Arad_7263).
(3) 2-Hydroxymuconate <=> gamma-Oxalocrotonate (R03966, EC 5.3.2.6). Catalysed by 4-oxalocrotonate tautomerase: Arad_12163, Arad_4160.
(4) gamma-Oxalocrotonate <=> 2-Hydroxy-2,4-pentadienoate. gamma-Oxalocrotonate <=> 2-Hydroxy-2,4-pentadienoate + CO2 (R02602, EC 4.1.1.77). Catalysed by 2-oxo-3-hexenedioate decarboxylase: Arad_7266.
(5) 2-Hydroxy-2,4-pentadienoate <=> 4-Hydroxy-2-oxopentanoate. 2-Hydroxy-2,4-pentadienoate + H2O <=> 4-Hydroxy-2-oxopentanoate (R02601, EC 4.2.1.80). Catalysed by 2-keto-4-pentenoate hydratase: Arad_7264.
(6) 4-Hydroxy-2-oxopentanoate <=> Pyruvate + Acetaldehyde. Acetaldehyde + Pyruvate <=> 4-Hydroxy-2-oxopentanoate (R00750, EC 4.1.3.39). Catalysed by 4-hydroxy 2-oxovalerate aldolase: Arad_7255.
(7) Acetaldehyde <=> Acetyl-CoA. Acetaldehyde + CoA + NAD+ <=> Acetyl-CoA + NADH + H+ (R00228, EC 1.2.1.10). Catalysed by acetaldehyde dehydrogenase: Arad_7256.
(8) New starting compound: 4-Methylcatechol <=> 2-Hydroxy-5-methyl-cis,cis-muconic semialdehyde. 4-Methylcatechol + Oxygen <=> 2-Hydroxy-5-methyl-cis,cis-muconic semialdehyde (R05295, EC 1.13.11.2). Catalysed by catechol 2,3-dioxygenase: Arad_12314; catechol 2,3-dioxygenase: Arad_12239, Arad_1461.
(9) 2-Hydroxy-5-methyl-cis,cis-muconic semialdehyde <=> 2-Hydroxy-5-methyl-cis,cis-muconate. 2-Hydroxy-5-methyl-cis,cis-muconic semialdehyde + NAD+ + H2O <=> 2-Hydroxy-5-methyl-cis,cis-muconate + NADH + H+ (R05353, EC 1.2.1.85). Catalysed by aminomuconate-semialdehyde/2-hydroxymuconate-6-semialdehyde dehydrogenase: betB.
(10) 2-Hydroxy-5-methyl-cis,cis-muconate <=> 2-Oxo-5-methyl-cis-muconate (R05389, EC 5.3.2.6). Catalysed by 4-oxalocrotonate tautomerase: Arad_12163, Arad_4160.
(11) 2-Oxo-5-methyl-cis-muconate <=> 2-Hydroxy-cis-hex-2,4-dienoate. 2-Oxo-5-methyl-cis-muconate <=> 2-Hydroxy-cis-hex-2,4-dienoate + CO2 (R05374, EC 4.1.1.77). Catalysed by 2-oxo-3-hexenedioate decarboxylase: Arad_7266.
(12) 2-Hydroxy-cis-hex-2,4-dienoate <=> 4-Hydroxy-2-oxohexanoic acid. Reaction R05864. No gene is listed for this step.
(13) 4-Hydroxy-2-oxohexanoic acid <=> Pyruvate + Propanal. Reaction R05298. No gene is listed for this step.
(14) Propanal <=> Propanoyl-CoA. Reaction R09097. No gene is listed for this step.

Benzoate degradation, benzoate => catechol / methylbenzoate => methylcatechol (module M00551, complete in this genome)
(1) Benzoate <=> (1R,6S)-1,6-Dihydroxycyclohexa-2,4-diene-1-carboxylate. Benzoate + NADH + H+ + Oxygen <=> (1R,6S)-1,6-Dihydroxycyclohexa-2,4-diene-1-carboxylate + NAD+ (R05621, EC 1.14.12.10). Catalysed by benzoate/toluate 1,2-dioxygenase subunit alpha: Arad_12209; benzoate/toluate 1,2-dioxygenase subunit beta: Arad_12208; benzoate/toluate 1,2-dioxygenase reductase component: Arad_12207.
(2) (1R,6S)-1,6-Dihydroxycyclohexa-2,4-diene-1-carboxylate <=> Catechol. (1R,6S)-1,6-Dihydroxycyclohexa-2,4-diene-1-carboxylate + NAD+ <=> Catechol + NADH + CO2 + H+ (R00813, EC 1.3.1.25). Catalysed by dihydroxycyclohexadiene carboxylate dehydrogenase: Arad_12206.
(3) New starting compound: Toluate <=> cis-1,2-Dihydroxy-4-methylcyclohexa-3,5-diene-1-carboxylate. Toluate + Oxygen + NADH + H+ <=> cis-1,2-Dihydroxy-4-methylcyclohexa-3,5-diene-1-carboxylate + NAD+ (R05290, EC 1.14.12.-). Catalysed by benzoate/toluate 1,2-dioxygenase subunit alpha: Arad_12209; benzoate/toluate 1,2-dioxygenase subunit beta: Arad_12208; benzoate/toluate 1,2-dioxygenase reductase component: Arad_12207.
(4) cis-1,2-Dihydroxy-4-methylcyclohexa-3,5-diene-1-carboxylate <=> 4-Methylcatechol. cis-1,2-Dihydroxy-4-methylcyclohexa-3,5-diene-1-carboxylate + NAD+ <=> 4-Methylcatechol + CO2 + NADH + H+ (R05292, EC 1.3.1.67). Catalysed by dihydroxycyclohexadiene carboxylate dehydrogenase: Arad_12206.
(5) New starting compound: o-Toluate <=> 1,2-Dihydroxy-6-methylcyclohexa-3,5-dienecarboxylate. o-Toluate + Oxygen + NADH + H+ <=> 1,2-Dihydroxy-6-methylcyclohexa-3,5-dienecarboxylate + NAD+ (R05428, EC 1.14.12.-). Catalysed by benzoate/toluate 1,2-dioxygenase subunit alpha: Arad_12209; benzoate/toluate 1,2-dioxygenase subunit beta: Arad_12208; benzoate/toluate 1,2-dioxygenase reductase component: Arad_12207.
(6) 1,2-Dihydroxy-6-methylcyclohexa-3,5-dienecarboxylate <=> 2,3-Dihydroxytoluene. 1,2-Dihydroxy-6-methylcyclohexa-3,5-dienecarboxylate + NAD+ <=> 2,3-Dihydroxytoluene + NADH + CO2 + H+ (R05314, EC 1.3.1.68). Catalysed by dihydroxycyclohexadiene carboxylate dehydrogenase: Arad_12206.
(7) New starting compound: m-Methylbenzoate <=> 1,6-Dihydroxy-5-methylcyclohexa-2,4-dienecarboxylate. m-Methylbenzoate + NADH + Oxygen + H+ <=> 1,6-Dihydroxy-5-methylcyclohexa-2,4-dienecarboxylate + NAD+ (R05665, EC 1.14.12.-). Catalysed by benzoate/toluate 1,2-dioxygenase subunit alpha: Arad_12209; benzoate/toluate 1,2-dioxygenase subunit beta: Arad_12208; benzoate/toluate 1,2-dioxygenase reductase component: Arad_12207.
(8) 1,6-Dihydroxy-5-methylcyclohexa-2,4-dienecarboxylate <=> 2,3-Dihydroxytoluene. 1,6-Dihydroxy-5-methylcyclohexa-2,4-dienecarboxylate + NAD+ <=> 2,3-Dihydroxytoluene + CO2 + NADH + H+ (R05309, EC 1.3.1.-). Catalysed by dihydroxycyclohexadiene carboxylate dehydrogenase: Arad_12206.

Entner-Doudoroff pathway, glucose-6P => glyceraldehyde-3P + pyruvate (module M00008, complete in this genome)
(1) beta-D-Glucose 6-phosphate <=> D-Glucono-1,5-lactone 6-phosphate. Reaction R02736 (zwf), as in step 1 of module M00004.
(2) D-Glucono-1,5-lactone 6-phosphate <=> 6-Phospho-D-gluconate. Reaction R02035 (pgl, Arad_9705), as in step 2 of module M00004.
(3) 6-Phospho-D-gluconate <=> 2-Dehydro-3-deoxy-6-phospho-D-gluconate. 6-Phospho-D-gluconate <=> 2-Dehydro-3-deoxy-6-phospho-D-gluconate + H2O (R02036, EC 4.2.1.12). Catalysed by phosphogluconate dehydratase: edd (Arad_0942).
(4) 2-Dehydro-3-deoxy-6-phospho-D-gluconate <=> D-Glyceraldehyde 3-phosphate + Pyruvate (R05605, EC 4.1.2.14). Catalysed by 2-dehydro-3-deoxyphosphogluconate aldolase / (4S)-4-hydroxy-2-oxoglutarate aldolase: eda (Arad_3917).

Catechol ortho-cleavage, catechol => 3-oxoadipate (module M00568, complete in this genome)
(1) Catechol <=> cis,cis-Muconate. Catechol + Oxygen <=> cis,cis-Muconate (R00817, EC 1.13.11.1). Catalysed by catechol 1,2-dioxygenase: catA (Arad_12211).
(2) cis,cis-Muconate <=> (S)-5-Oxo-2,5-dihydrofuran-2-acetate (R06989, EC 5.5.1.1). Catalysed by muconate cycloisomerase: Arad_12213.
(3) (S)-5-Oxo-2,5-dihydrofuran-2-acetate <=> 2-Oxo-2,3-dihydrofuran-5-acetate (R06990, EC 5.3.3.4). Catalysed by muconolactone D-isomerase: Arad_12212.
(4) 2-Oxo-2,3-dihydrofuran-5-acetate <=> 3-Oxoadipate. 2-Oxo-2,3-dihydrofuran-5-acetate + H2O <=> 3-Oxoadipate (R02991, EC 3.1.1.24). Catalysed by 3-oxoadipate enol-lactonase: pcaD (Arad_12199), pcaD (Arad_12413), pcaD (Arad_9500).

Assimilatory nitrate reduction, nitrate => ammonia (module M00531, complete in this genome)
(1) Nitrate <=> Nitrite. Nitrite + Acceptor + H2O <=> Nitrate + Reduced acceptor (R00798, EC 1.7.99.-). Catalysed by assimilatory nitrate reductase catalytic subunit: narB (Arad_8702).
(2) Nitrite <=> Ammonia. Ammonia + 3 NAD+ + 2 H2O <=> Nitrite + 3 NADH + 3 H+ (R00787, EC 1.7.1.4). Catalysed by nitrite reductase [NAD(P)H] small subunit: nirD (Arad_8703); nitrite reductase [NAD(P)H] large subunit: nirB (Arad_8704). Alternatively: Ammonia + 3 NADP+ + 2 H2O <=> Nitrite + 3 NADPH + 3 H+ (R00789, EC 1.7.1.4). Catalysed by nitrite reductase [NAD(P)H] small subunit: nirD; nitrite reductase [NAD(P)H] large subunit: nirB.

CAM (Crassulacean acid metabolism), light (module M00169, complete in this genome)
(1) (S)-Malate <=> Pyruvate + CO2. (S)-Malate + NADP+ <=> Pyruvate + CO2 + NADPH + H+ (R00216, EC 1.1.1.40). Catalysed by malate dehydrogenase (oxaloacetate-decarboxylating)(NADP+): pta (Arad_0638), dme (Arad_2672).
(2) Pyruvate <=> Phosphoenolpyruvate. ATP + Pyruvate + Orthophosphate <=> AMP + Phosphoenolpyruvate + Diphosphate (R00206, EC 2.7.9.1). Catalysed by pyruvate, orthophosphate dikinase: ppdK (Arad_1288).

Reductive pentose phosphate cycle (Calvin cycle) (module M00165, partly present)
(1) CO2 + D-Ribulose 1,5-bisphosphate <=> 3-Phospho-D-glycerate. Reaction R00024. No gene is listed for this step.
(2) 3-Phospho-D-glycerate <=> 3-Phospho-D-glyceroyl phosphate. ATP + 3-Phospho-D-glycerate <=> ADP + 3-Phospho-D-glyceroyl phosphate (R01512, EC 2.7.2.3). Catalysed by phosphoglycerate kinase: pgk (Arad_3732).
(3) 3-Phospho-D-glyceroyl phosphate <=> D-Glyceraldehyde 3-phosphate. D-Glyceraldehyde 3-phosphate + Orthophosphate + NAD+ <=> 3-Phospho-D-glyceroyl phosphate + NADH + H+ (R01061, EC 1.2.1.12). Catalysed by glyceraldehyde 3-phosphate dehydrogenase (phosphorylating): gap (Arad_3729).
(4) D-Glyceraldehyde 3-phosphate <=> Glycerone phosphate (R01015, EC 5.3.1.1). Catalysed by triosephosphate isomerase (TIM): tpiA (Arad_2459), tpiA (Arad_8178).
(5) D-Glyceraldehyde 3-phosphate + Glycerone phosphate <=> D-Fructose 1,6-bisphosphate. D-Fructose 1,6-bisphosphate <=> Glycerone phosphate + D-Glyceraldehyde 3-phosphate (R01068, EC 4.1.2.13). Catalysed by fructose-bisphosphate aldolase, class I: fbaB (Arad_3734); fructose-bisphosphate aldolase, class II: Arad_7471; fructose-bisphosphate aldolase, class I: Arad_8983.
(6) D-Fructose 1,6-bisphosphate <=> D-Fructose 6-phosphate. Reaction R00762. No gene is listed for this step.
(7) D-Fructose 6-phosphate + D-Glyceraldehyde 3-phosphate <=> D-Erythrose 4-phosphate + D-Xylulose 5-phosphate. Reaction R01067 (tkt, tktB, tktA), as in step 8 of module M00004.
(8) D-Erythrose 4-phosphate + Glycerone phosphate <=> Sedoheptulose 1,7-bisphosphate. Sedoheptulose 1,7-bisphosphate <=> Glycerone phosphate + D-Erythrose 4-phosphate (R01829, EC 4.1.2.13). Catalysed by fructose-bisphosphate aldolase, class I: fbaB; fructose-bisphosphate aldolase, class II: Arad_7471; fructose-bisphosphate aldolase, class I: Arad_8983.
(9) From the product of step 7: D-Erythrose 4-phosphate + D-Fructose 6-phosphate <=> Sedoheptulose 7-phosphate + D-Glyceraldehyde 3-phosphate. Reaction R08575 (tal), as in step 7 of module M00004.
(10) From the product of step 8: Sedoheptulose 1,7-bisphosphate <=> Sedoheptulose 7-phosphate. Reaction R01845. No gene is listed for this step.
(11) Sedoheptulose 7-phosphate + D-Glyceraldehyde 3-phosphate <=> D-Ribose 5-phosphate + D-Xylulose 5-phosphate. Reaction R01641 (tkt, tktB, tktA), as in step 6 of module M00004.
(12) D-Ribose 5-phosphate <=> D-Ribulose 5-phosphate. Reaction R01056 (rpiA), as in step 5 of module M00004.
(13) From the product of step 11: D-Xylulose 5-phosphate <=> D-Ribulose 5-phosphate. Reaction R01529 (rpe), as in step 4 of module M00004.
(14) D-Ribulose 5-phosphate <=> D-Ribulose 1,5-bisphosphate. Reaction R01523. No gene is listed for this step.

Reductive citrate cycle (Arnon-Buchanan cycle) (module M00173, partly present)
(1) Acetyl-CoA <=> Pyruvate. Reaction R01196 or R10866. No gene is listed for this step.
(2) Pyruvate <=> Phosphoenolpyruvate. Reaction R00206 (ppdK), as in step 2 of module M00169.
(3) Phosphoenolpyruvate <=> Oxaloacetate. Reaction R00345. No gene is listed for this step.
- Alternative to steps 2-3: Pyruvate <=> Oxaloacetate. ATP + Pyruvate + HCO3- <=> ADP + Orthophosphate + Oxaloacetate (R00344, EC 6.4.1.1). Catalysed by pyruvate carboxylase: pyc (Arad_4718).
(4) Oxaloacetate <=> (S)-Malate. (S)-Malate + NAD+ <=> Oxaloacetate + NADH + H+ (R00342, EC 1.1.1.37). Catalysed by malate dehydrogenase: mdh (Arad_4338).
(5) (S)-Malate <=> Fumarate. (S)-Malate <=> Fumarate + H2O (R01082, EC 4.2.1.2). Catalysed by fumarate hydratase, class I: fumB (Arad_2694); fumarate hydratase, class II: fumC (Arad_2691).
(6) Fumarate <=> Succinate. Quinone + Succinate <=> Hydroquinone + Fumarate (R02164, EC 1.3.5.1). Catalysed by succinate dehydrogenase flavoprotein subunit: sdhA (Arad_4345); succinate dehydrogenase iron-sulfur subunit: sdhB (Arad_4342); succinate dehydrogenase cytochrome b subunit: sdhC (Arad_4348); succinate dehydrogenase membrane anchor subunit: sdhD (Arad_4346).
(7) Succinate <=> Succinyl-CoA. ATP + Succinate + CoA <=> ADP + Orthophosphate + Succinyl-CoA (R00405, EC 6.2.1.5). Catalysed by succinyl-CoA synthetase alpha subunit: sucD (Arad_4333); succinyl-CoA synthetase beta subunit: sucC (Arad_4336).
(8) Succinyl-CoA <=> 2-Oxoglutarate. Reaction R01197. No gene is listed for this step.
(9) 2-Oxoglutarate <=> Isocitrate. Isocitrate + NADP+ <=> 2-Oxoglutarate + CO2 + NADPH + H+ (R00267, EC 1.1.1.42). Catalysed by isocitrate dehydrogenase: Arad_2613.
(10) Isocitrate <=> cis-Aconitate. Isocitrate <=> cis-Aconitate + H2O (R01900, EC 4.2.1.3). Catalysed by aconitate hydratase A / 2-methylisocitrate dehydratase: acnA (Arad_4394).
(11) cis-Aconitate <=> Citrate. Citrate <=> cis-Aconitate + H2O (R01325, EC 4.2.1.3). Catalysed by aconitate hydratase A / 2-methylisocitrate dehydratase: acnA.
(12) Citrate <=> (3S)-Citryl-CoA. Reaction R01322. No gene is listed for this step.
(13) (3S)-Citryl-CoA <=> Oxaloacetate + Acetyl-CoA. Reaction R00354. No gene is listed for this step.

Lysine degradation, bacteria, L-lysine => glutarate => succinate/acetyl-CoA (module M00957, partly present)
(1) L-Lysine <=> 5-Aminopentanamide. Reaction R00449. No gene is listed for this step.
(2) 5-Aminopentanamide <=> 5-Aminopentanoate. Reaction R02273. No gene is listed for this step.
(3) 5-Aminopentanoate <=> 5-Oxopentanoate. 5-Aminopentanoate + 2-Oxoglutarate <=> 5-Oxopentanoate + L-Glutamate (R02274, EC 2.6.1.48). Catalysed by 4-aminobutyrate aminotransferase / (S)-3-amino-2-methylpropionate transaminase / 5-aminovalerate transaminase: Arad_4497.
(4) 5-Oxopentanoate <=> Glutarate. 5-Oxopentanoate + NAD+ + H2O <=> Glutarate + NADH + H+ (R02401, EC 1.2.1.20). Catalysed by succinate-semialdehyde dehydrogenase / glutarate-semialdehyde dehydrogenase: gabDch (Arad_0102), gabDch (Arad_0136), Arad_12156, Arad_7566, gabDf1 (Arad_9170).
(5) Glutarate + 2-Oxoglutarate <=> (S)-2-Hydroxyglutarate + Succinate. Reaction R12216. No gene is listed for this step.
(6) (S)-2-Hydroxyglutarate <=> 2-Oxoglutarate. Reaction R12217. No gene is listed for this step.
(7) From the product of step 4: Glutarate <=> Glutaryl-CoA. Glutarate + Succinyl-CoA <=> Glutaryl-CoA + Succinate (R13035, EC 2.8.3.-). Catalysed by glutaryl-CoA transferase: Arad_3034.
(8) Glutaryl-CoA <=> Crotonoyl-CoA. Glutaryl-CoA + Electron-transferring flavoprotein <=> Crotonoyl-CoA + Reduced electron-transferring flavoprotein + CO2 (R02488, EC 1.3.8.6). Catalysed by glutaryl-CoA dehydrogenase: gcdH (Arad_8277).
(9) Crotonoyl-CoA <=> (S)-3-Hydroxybutanoyl-CoA. (S)-3-Hydroxybutanoyl-CoA <=> Crotonoyl-CoA + H2O (R03026, EC 4.2.1.17). Catalysed by enoyl-CoA hydratase: fadB1 (Arad_0598); 3-hydroxyacyl-CoA dehydrogenase / enoyl-CoA hydratase / 3-hydroxybutyryl-CoA epimerase: fadB2 (Arad_0816).
(10) (S)-3-Hydroxybutanoyl-CoA <=> Acetoacetyl-CoA. (S)-3-Hydroxybutanoyl-CoA + NAD+ <=> Acetoacetyl-CoA + NADH + H+ (R01975, EC 1.1.1.35). Catalysed by 3-hydroxyacyl-CoA dehydrogenase / enoyl-CoA hydratase / 3-hydroxybutyryl-CoA epimerase: fadB2.
(11) Acetoacetyl-CoA <=> Acetyl-CoA. 2 Acetyl-CoA <=> CoA + Acetoacetyl-CoA (R00238, EC 2.3.1.9). Catalysed by acetyl-CoA C-acetyltransferase: fadA (Arad_0815), Arad_4554, phbAch (Arad_4682).

Methylcitrate cycle (module M00982, partly present)
(1) Oxaloacetate + Propanoyl-CoA <=> 2-Methylcitrate. Reaction R00931. No gene is listed for this step.
(2) 2-Methylcitrate <=> 2-Methyl-trans-aconitate. Reaction R11263. No gene is listed for this step.
(3) 2-Methyl-trans-aconitate <=> (Z)-But-2-ene-1,2,3-tricarboxylate. Reaction R11264. No gene is listed for this step.
(4) (Z)-But-2-ene-1,2,3-tricarboxylate <=> (2S,3R)-3-Hydroxybutane-1,2,3-tricarboxylate. (2S,3R)-3-Hydroxybutane-1,2,3-tricarboxylate <=> (Z)-But-2-ene-1,2,3-tricarboxylate + H2O (R04425, EC 4.2.1.99). Catalysed by aconitate hydratase A / 2-methylisocitrate dehydratase: acnA.
(5) (2S,3R)-3-Hydroxybutane-1,2,3-tricarboxylate <=> Succinate. (2S,3R)-3-Hydroxybutane-1,2,3-tricarboxylate <=> Pyruvate + Succinate (R00409, EC 4.1.3.30). Catalysed by isocitrate/methylisocitrate lyase: aceA (Arad_8429).
(6) Succinate <=> Fumarate. Reaction R02164 (sdhA, sdhB, sdhC, sdhD), as in step 6 of module M00173.
(7) Fumarate <=> (S)-Malate. Reaction R01082 (fumB, fumC), as in step 5 of module M00173.
(8) (S)-Malate <=> Oxaloacetate. Reaction R00342 (mdh), as in step 4 of module M00173. Alternatively: (S)-Malate + Quinone <=> Oxaloacetate + Hydroquinone (R00361, EC 1.1.5.4). Catalysed by malate dehydrogenase (quinone): Arad_0682.

Galacturonate degradation, bacteria, galacturonate => pyruvate + glyceraldehyde-3P (module M00631, partly present)
(1) D-Galacturonate <=> D-Tagaturonate. Reaction R01983. No gene is listed for this step.
(2) D-Tagaturonate <=> D-Altronate. D-Altronate + NAD+ <=> D-Tagaturonate + NADH + H+ (R02555, EC 1.1.1.58). Catalysed by tagaturonate reductase: uxuB (Arad_8417).
(3) D-Altronate <=> 2-Dehydro-3-deoxy-D-gluconate. Reaction R01540. No gene is listed for this step.
(4) 2-Dehydro-3-deoxy-D-gluconate <=> 2-Dehydro-3-deoxy-6-phospho-D-gluconate. ATP + 2-Dehydro-3-deoxy-D-gluconate <=> ADP + 2-Dehydro-3-deoxy-6-phospho-D-gluconate (R01541, EC 2.7.1.45). Catalysed by 2-dehydro-3-deoxygluconokinase: kdgK (Arad_3287).
(5) 2-Dehydro-3-deoxy-6-phospho-D-gluconate <=> Pyruvate + D-Glyceraldehyde 3-phosphate. Reaction R05605 (eda), as in step 4 of module M00008.

Further reactions
- Acetyl-CoA <=> Malonyl-CoA. ATP + Acetyl-CoA + HCO3- <=> ADP + Orthophosphate + Malonyl-CoA (R00742, EC 6.4.1.2). Catalysed by acetyl-CoA carboxylase, biotin carboxylase subunit: Arad_1925, Arad_7474, Arad_7497; acetyl-CoA carboxylase carboxyl transferase subunit alpha: Arad_4239; acetyl-CoA carboxylase carboxyl transferase subunit beta: Arad_0030; acetyl-CoA carboxylase biotin carboxyl carrier protein: Arad_1927, Arad_7473, Arad_7476, Arad_7496; acetyl-CoA/propionyl-CoA/long-chain acyl-CoA carboxylase, biotin carboxylase, biotin carboxyl carrier protein: accCch (Arad_8585).
- 3-Hydroxypropionyl-CoA <=> Propenoyl-CoA. 3-Hydroxypropionyl-CoA <=> Propenoyl-CoA + H2O (R03045, EC 4.2.1.17). Catalysed by enoyl-CoA hydratase: fadB1; 3-hydroxyacyl-CoA dehydrogenase / enoyl-CoA hydratase / 3-hydroxybutyryl-CoA epimerase: fadB2.
- Propenoyl-CoA <=> Propanoyl-CoA. Propanoyl-CoA + NADP+ <=> Propenoyl-CoA + NADPH + H+ (R00919, EC 1.3.1.-). Catalysed by acrylyl-CoA reductase (NADPH): Arad_7116.
- Propanoyl-CoA <=> (S)-Methylmalonyl-CoA. ATP + Propanoyl-CoA + HCO3- <=> ADP + Orthophosphate + (S)-Methylmalonyl-CoA (R01859, EC 6.4.1.3). Catalysed by propionyl-CoA carboxylase alpha subunit: Arad_2508; propionyl-CoA carboxylase beta subunit: pccB (Arad_2516); acetyl-CoA/propionyl-CoA/long-chain acyl-CoA carboxylase, biotin carboxylase, biotin carboxyl carrier protein: accCch.
- (S)-Methylmalonyl-CoA <=> (R)-Methylmalonyl-CoA. (R)-Methylmalonyl-CoA <=> (S)-Methylmalonyl-CoA (R02765, EC 5.1.99.1). Catalysed by methylmalonyl-CoA/ethylmalonyl-CoA epimerase: Arad_1868.
- (R)-Methylmalonyl-CoA <=> Succinyl-CoA (R00833, EC 5.4.99.2). Catalysed by methylmalonyl-CoA mutase: bhbA (Arad_1385), bhbA (Arad_1386).
- Acetoacetyl-CoA <=> (R)-3-Hydroxybutanoyl-CoA. (R)-3-Hydroxybutanoyl-CoA + NADP+ <=> Acetoacetyl-CoA + NADPH + H+ (R01977, EC 1.1.1.36). Catalysed by acetoacetyl-CoA reductase: phbB (Arad_4680), phbB (Arad_8221).
- (2S)-Ethylmalonyl-CoA <=> (2R)-Ethylmalonyl-CoA (R09979, EC 5.1.99.1). Catalysed by methylmalonyl-CoA/ethylmalonyl-CoA epimerase: Arad_1868.
- Oxaloacetate + Acetyl-CoA <=> Citrate. Citrate + CoA <=> Acetyl-CoA + H2O + Oxaloacetate (R00351, EC 2.3.3.1). Catalysed by citrate synthase: gltA (Arad_2236), cisZ (Arad_2445), Arad_2446.
- Isocitrate <=> Oxalosuccinate. Isocitrate + NADP+ <=> Oxalosuccinate + NADPH + H+ (R01899, EC 1.1.1.42). Catalysed by isocitrate dehydrogenase: Arad_2613.
- Oxalosuccinate <=> 2-Oxoglutarate. Oxalosuccinate <=> 2-Oxoglutarate + CO2 (R00268, EC 1.1.1.42). Catalysed by isocitrate dehydrogenase: Arad_2613.
- 2-Oxoglutarate <=> L-Glutamate. L-Glutamate + NADP+ + H2O <=> 2-Oxoglutarate + Ammonia + NADPH + H+ (R00248, EC 1.4.1.13). Catalysed by glutamate synthase (NADPH) large chain: gltB (Arad_3836); glutamate synthase (NADPH) small chain: gltD (Arad_3834).
- D-Lysine <=> 6-Amino-2-oxohexanoate (R13034). Catalysed by D-lysine oxidase: Arad_0990.
- Delta1-Piperideine-2-carboxylate <=> L-Pipecolate. L-Pipecolate + NADP+ <=> Delta1-Piperideine-2-carboxylate + NADPH + H+ (R02203, EC 1.5.1.21). Catalysed by delta1-piperideine-2-carboxylate reductase: Arad_12145.
- L-Pipecolate <=> (S)-2,3,4,5-Tetrahydropyridine-2-carboxylate. (S)-2,3,4,5-Tetrahydropyridine-2-carboxylate <=> L-Pipecolate (R08414). Catalysed by L-pipecolate oxidase: Arad_7023.
- L-2-Aminoadipate 6-semialdehyde <=> L-2-Aminoadipate (R13037). Catalysed by L-aminoadipate-semialdehyde dehydrogenase: Arad_7022.
- 2-Oxoadipate <=> (R)-2-Hydroxyglutarate. 2-Oxoadipate + Oxygen <=> (R)-2-Hydroxyglutarate + CO2 (R13011, EC 1.13.11.93). Catalysed by 2-oxoadipate dioxygenase/decarboxylase: Arad_8797.
- Glycine <=> L-Serine. 5,10-Methylenetetrahydrofolate + Glycine + H2O <=> Tetrahydrofolate + L-Serine (R00945, EC 2.1.2.1). Catalysed by glycine hydroxymethyltransferase: glyA (Arad_1752).
- Hydroxypyruvate <=> D-Glycerate. D-Glycerate + NAD+ <=> Hydroxypyruvate + NADH + H+ (R01388, EC 1.1.1.26, 1.1.1.81). Catalysed by glyoxylate reductase: Arad_0205; glyoxylate/hydroxypyruvate reductase: Arad_0308, Arad_7092, Arad_7363, Arad_9166.
- D-Glycerate <=> 2-Phospho-D-glycerate. D-Glycerate + ATP <=> 2-Phospho-D-glycerate + ADP (R08572, EC 2.7.1.165). Catalysed by glycerate 2-kinase: Arad_12372, ttuD (Arad_3582), ttuD (Arad_7659).
- 2-Phospho-D-glycerate <=> Phosphoenolpyruvate. 2-Phospho-D-glycerate <=> Phosphoenolpyruvate + H2O (R00658, EC 4.2.1.11). Catalysed by enolase 1/2/3: eno (Arad_2243).
- trans-Cinnamate <=> cis-3-(3-Carboxyethenyl)-3,5-cyclohexadiene-1,2-diol. trans-Cinnamate + Oxygen + NADH + H+ <=> cis-3-(3-Carboxyethenyl)-3,5-cyclohexadiene-1,2-diol + NAD+ (R06783, EC 1.14.12.19). Catalysed by 3-phenylpropionate/trans-cinnamate dioxygenase ferredoxin reductase component: Arad_1563, mocFe (Arad_9582); 3-phenylpropionate/trans-cinnamate dioxygenase ferredoxin component: mocEe (Arad_9583).
- 5-Carboxy-2-pentenoyl-CoA <=> (3S)-3-Hydroxyadipyl-CoA. 5-Carboxy-2-pentenoyl-CoA + H2O <=> (3S)-3-Hydroxyadipyl-CoA (R06942, EC 4.2.1.17). Catalysed by enoyl-CoA hydratase: fadB1; 3-hydroxyacyl-CoA dehydrogenase / enoyl-CoA hydratase / 3-hydroxybutyryl-CoA epimerase: fadB2.
- (3S)-3-Hydroxyadipyl-CoA <=> 3-Oxoadipyl-CoA. (3S)-3-Hydroxyadipyl-CoA + NAD+ <=> 3-Oxoadipyl-CoA + NADH + H+ (R06941, EC 1.1.1.157, 1.1.1.35). Catalysed by 3-hydroxybutyryl-CoA dehydrogenase: hbdA (Arad_4195), hbdA (Arad_8405); 3-hydroxyacyl-CoA dehydrogenase / enoyl-CoA hydratase / 3-hydroxybutyryl-CoA epimerase: fadB2.
- 3-Oxoadipyl-CoA <=> Succinyl-CoA. Succinyl-CoA + Acetyl-CoA <=> CoA + 3-Oxoadipyl-CoA (R00829, EC 2.3.1.174). Catalysed by 3-oxoadipyl-CoA thiolase: pcaF (Arad_9490).
- Acetate <=> Acetyl phosphate. ATP + Acetate <=> ADP + Acetyl phosphate (R00315, EC 2.7.2.1). Catalysed by acetate kinase: ackA (Arad_7571).
- Acetate <=> Acetyl-CoA. ATP + Acetate + CoA <=> AMP + Diphosphate + Acetyl-CoA (R00235, EC 6.2.1.1). Catalysed by acetyl-CoA synthetase: Arad_4164, acsA (Arad_4932).
- Formate + Tetrahydrofolate <=> 10-Formyltetrahydrofolate. Tetrahydrofolate + Formate + ATP <=> ADP + Orthophosphate + 10-Formyltetrahydrofolate (R00943, EC 6.3.4.3). Catalysed by formate--tetrahydrofolate ligase: fhs (Arad_3259).
- 10-Formyltetrahydrofolate <=> 5,10-Methenyltetrahydrofolate. 5,10-Methenyltetrahydrofolate + H2O <=> 10-Formyltetrahydrofolate + H+ (R01655, EC 3.5.4.9). Catalysed by methylenetetrahydrofolate dehydrogenase (NADP+) / methenyltetrahydrofolate cyclohydrolase: folDch (Arad_0930), folDch (Arad_8371), folDch (Arad_8730).
- 5,10-Methenyltetrahydrofolate <=> 5,10-Methylenetetrahydrofolate. 5,10-Methylenetetrahydrofolate + NADP+ <=> 5,10-Methenyltetrahydrofolate + NADPH (R01220, EC 1.5.1.5). Catalysed by methylenetetrahydrofolate dehydrogenase (NADP+) / methenyltetrahydrofolate cyclohydrolase: folDch.
- 5,10-Methylenetetrahydrofolate <=> 5-Methyltetrahydrofolate. 5-Methyltetrahydrofolate + NAD+ <=> 5,10-Methylenetetrahydrofolate + NADH + H+ (R07168, EC 1.5.1.54). Catalysed by methylenetetrahydrofolate reductase (NADH): Arad_2828, metF (Arad_3026).
- 5-Aminopentanal <=> 5-Aminopentanoate. 5-Aminopentanal + NAD+ + H2O <=> 5-Aminopentanoate + NADH + H+ (R12215, EC 1.2.1.19). Catalysed by aminobutyraldehyde dehydrogenase: Arad_3974.
- Nicotinate <=> 6-Hydroxynicotinate. Nicotinate + H2O + 2 Ferricytochrome <=> 6-Hydroxynicotinate + 2 Ferrocytochrome + 2 H+ (R09473, EC 1.17.2.1). Catalysed by nicotinate dehydrogenase subunit A: xdhA (Arad_8292); nicotinate dehydrogenase subunit B: Arad_8291.
